One subsystem of Path2Models BMID000000140341, a genome-scale metabolic model of Yersinia pestis biovar Microtus str. 91001: 3 reactions and 3 genes.
The model assigns no subsystems; reactions are grouped by the KEGG pathway of their KEGG reaction, so a group may be only a fragment of its pathway. Arrows are two-way because the pipeline did not curate directions.

reaction | equation | compartment | EC | gene rule | PMID
ATP:D-glucose 6-phosphotransferase | H(+) + beta-D-glucose 6-phosphate(2-) + ADP <-> ATP + D-glucopyranose | intracellular | 2.7.1.1, 2.7.1.2 | YP_2602 | -
FMNH2:NADP+ oxidoreductase | 2 H(+) + flavin mononucleotide + NADPH <-> FMNH2 + NADP(+) | intracellular | 1.5.1.-, 1.5.1.29, 1.5.1.38, 1.5.1.39 | YP_3924 or YP_3280 | -
FMNH2:NAD+ oxidoreductase | 2 H(+) + NADH(2-) + flavin mononucleotide <-> FMNH2 + NAD(+) | intracellular | 1.5.1.-, 1.5.1.29, 1.5.1.39, 1.5.1.41, 1.5.1.42 | YP_3280 or YP_3924 | -

Subsystem: Butirosin and neomycin biosynthesis